One subsystem of 1496.5987.PATRIC.KEGGprot.bhi (csbl/cdifficile_diet_interactions), a genome-scale metabolic model of an organism or community that the file does not name: 4 reactions and 4 genes.
The model file names no subsystems; reactions are grouped by the subsystem or pathway that their identifiers have in BiGG, VMH, KEGG or MetaCyc, so a group may be only a fragment of its pathway.
Identifiers like cdf:CD630_04480 are KEGG genes, often of other species, which seem to stand in for this genome's matching genes.

reaction | equation | compartment | EC | gene rule | PMID
Ornithine Racemase | Ornithine <-> D-Ornithine | cytosol | 5.1.1.10, 5.1.1.12, 5.1.1.9 | cdf:CD630_04480 | -
D-Ornithine 4,5-aminomutase | D-Ornithine <-> 2,4-Diaminopentanoate | cytosol | 5.4.3.5 | cdf:CD630_04450 or cdf:CD630_04460 | -
D-Threo-2,4-Diaminopentanoate:Nadp+ Oxidoreductase(Deaminating) | H2O + NADP + 2,4-Diaminopentanoate <-> 2-Amino-4-oxopentanoate + NADPH + NH3 + H+ | cytosol | 1.4.1.12 | cdf:CD630_04420 | -
D-threo-2,4-diaminopentanoate:NAD+ oxidoreductase (deaminating) | H2O + NAD + 2,4-Diaminopentanoate <-> NADH + NH3 + H+ + 2-Amino-4-oxopentanoate | cytosol | 1.4.1.12 | cdf:CD630_04420 | -

Genes: cdf:CD630_04450, cdf:CD630_04460, cdf:CD630_04420, cdf:CD630_04480

Subsystem: D-Arginine and D-ornithine metabolism